iMM1415 (pascalaldo/bigg_models_data): Glycine, Serine, and Threonine Metabolism
Organism: Mus musculus
30 reactions and 25 genes.

reaction | equation | compartment | EC | gene rule | PMID
Aminoacetone:oxygen oxidoreductase(deaminating)(flavin-containing) | H2O + O2 + Aminoacetone → Hydrogen peroxide + Ammonium + Methylglyoxal | cytosol | 1.4.3.21, 1.4.3.4, 1.4.3.6 | Aoc3 | -
Aldose reductase | Methylglyoxal + NADP+ + H2O → NADPH + Pyruvate + 2 H+ | cytosol | 1.2.1.19, 1.2.1.23, 1.2.1.49 | Akr1b1 | -
Betaine-aldehyde dehydrogenase | H2O + NAD+ + Betaine aldehyde → 2 H+ + Glycine betaine + NADH | cytosol | 1.2.1.8 | Aldh9a1 | -
Betaine-homocysteine S-methyltransferase | Glycine betaine + L-Homocysteine → L-Methionine + N,N-Dimethylglycine | cytosol | 2.1.1.5 | (Bhmt2) or (Bhmt) | -
Choline dehydrogenase (FAD acceptor), mitochondrial | FAD + Choline C5H14NO → Betaine aldehyde + FADH2 | mitochondrion | 1.1.99.1 | Chdh | -
Betaine-aldehyde dehydrogenase, mitochondrial | Betaine aldehyde + NAD+ + H2O → NADH + 2 H+ + Glycine betaine | mitochondrion | 1.2.1.8 | - | -
Dimethylglycine dehydrogenase, mitochondrial | N,N-Dimethylglycine + H2O + FAD → FADH2 + Formaldehyde + Sarcosine C3H7NO2 | mitochondrion | - | Dmgdh | -
Glycine hydroxymethyltransferase  reversible  mitochondrial | L-Serine + 5,6,7,8-Tetrahydrofolate ⇌ H2O + Glycine + 5,10-Methylenetetrahydrofolate | mitochondrion | 2.1.2.1 | Shmt2 | -
5 aminolevulinate synthase | Succinyl-CoA + H+ + Glycine → CO2 + 5-Amino-4-oxopentanoate + CoA | mitochondrion | 2.3.1.37 | (Alas2) or (Gcat) or (Alas1) or (Alas1) | -
Glycine cleavage complex  lipoamide   mitochondrial | Lipoamide C8H15NOS2 + H+ + Glycine ⇌ CO2 + S aminomethyldihydrolipoamide C9H21N2OS2 | mitochondrion | 1.4.4.2 | (Amt) and (Dld) and (Gldc) and (Gcsh) | -
Glycine cleavage system  lipoamide  irreversible  mitochondrial | 5,6,7,8-Tetrahydrofolate + S aminomethyldihydrolipoamide C9H21N2OS2 → 5,10-Methylenetetrahydrofolate + Ammonium + Dihydrolipoamide C8H17NOS2 | mitochondrion | 2.1.2.10 | (Amt) and (Dld) and (Gldc) and (Gcsh) | -
Glycine cleavage complex  lipoamide   mitochondrial | NAD+ + Dihydrolipoamide C8H17NOS2 ⇌ H+ + NADH + Lipoamide C8H15NOS2 | mitochondrion | 1.8.1, 1.8.1.4 | (Amt) and (Dld) and (Gldc) and (Gcsh) | -
Glycine cleavage complex  lipoylprotein   mitochondrial | Lipoylprotein S2X + H+ + Glycine ⇌ S Aminomethyldihydrolipoylprotein CH6NS2X + CO2 | mitochondrion | 1.4.4.2 | (Amt) and (Dld) and (Gldc) and (Gcsh) | -
Glycine cleavage complex  lipoylprotein  irreversible  mitochondrial | S Aminomethyldihydrolipoylprotein CH6NS2X + 5,6,7,8-Tetrahydrofolate → Ammonium + 5,10-Methylenetetrahydrofolate + Dihydrolipolprotein H2S2X | mitochondrion | 2.1.2.10 | (Amt) and (Dld) and (Gldc) and (Gcsh) | -
Glycine cleavage complex  lipoylprotein   mitochondrial | Dihydrolipolprotein H2S2X + NAD+ ⇌ Lipoylprotein S2X + NADH + H+ | mitochondrion | 1.8.1.4 | (Amt) and (Dld) and (Gldc) and (Gcsh) | -
Glycine C-acetyltransferase | Glycine + Acetyl-CoA ⇌ L-2-Amino-3-oxobutanoate + CoA | mitochondrion | 2.3.1.29, 2.3.1.37 | Gcat | -
L-2-amino-3-oxobutanoate decarboxylation, mitochondrial  (spontaneous) | L-2-Amino-3-oxobutanoate + H+ → Aminoacetone + CO2 | mitochondrion | 1.1.1.381 | - | -
Phosphoglycerate dehydrogenase | NAD+ + 3-Phospho-D-glycerate → NADH + 3-Phosphohydroxypyruvate + H+ | cytosol | 1.1.1.95 | Phgdh | -
Phosphoserine transaminase | L-Glutamate + 3-Phosphohydroxypyruvate → O-Phospho-L-serine + 2-Oxoglutarate | cytosol | 2.6.1.52 | (Psat1) or (Psat1) | -
Phosphoserine phosphatase (L-serine) | H2O + O-Phospho-L-serine → Phosphate + L-Serine | cytosol | 3.1.3.3 | (8781) or (Psph) | -
Glycine hydroxymethyltransferase, reversible | L-Serine + 5,6,7,8-Tetrahydrofolate ⇌ Glycine + H2O + 5,10-Methylenetetrahydrofolate | cytosol | 2.1.2.1 | (Shmt1) or (Shmt1) | -
Glycine N-methyltransferase | S-Adenosyl-L-methionine + Glycine → Sarcosine C3H7NO2 + H+ + S-Adenosyl-L-homocysteine | cytosol | 2.1.1.156, 2.1.1.162, 2.1.1.20 | Gnmt | -
L-Serine hydro-lyase | L-Serine → 2-Aminoacrylate + H2O | cytosol | 4.3.1.17 | Sds | -
2-Aminoacrylate hydrolysis | 2-Aminoacrylate + H2O → Pyruvate + Ammonium | cytosol | 4.3.1.17 | - | -
Sarcosine oxidase, peroxisomal | Sarcosine C3H7NO2 + O2 + H2O → Glycine + Formaldehyde + Hydrogen peroxide | peroxisome | 1.5.3.1 | Pipox | -
Glycine oxidase, perixosomal | Glycine + O2 + H2O → Ammonium + Hydrogen peroxide + Glyoxylate | peroxisome | 1.4.3.19, 1.4.3.3 | - | -
Serine-pyruvate aminotransferase (irreversible), peroxisomal | L-Serine + Pyruvate → L-Alanine + Hydroxypyruvate | peroxisome | 2.6.1.51 | Agxt | -
Threonine synthase | H2O + O-Phospho-L-homoserine → Phosphate + L-Threonine | cytosol | 4.2.3.1 | Thnsl1 | -
L-threonine deaminase | L-Threonine → 2-Oxobutanoate + Ammonium | cytosol | 4.3.1.19 | Sds | -
2-Oxobutanoate dehydrogenase, cytosolic | CoA + 2-Oxobutanoate + NAD+ → Propanoyl-CoA + CO2 + NADH | cytosol | - | - | -

Genes: Aoc3, Alas2, Gcat, Alas1, Akr1b1, Aldh9a1, Bhmt2, Bhmt, Chdh, Dmgdh, Amt, Dld, Gldc, Gcsh, Shmt1, Shmt2, Gnmt, Phgdh, Psat1, 8781, Psph, Pipox, Sds, Agxt, Thnsl1